Citrate cycle (TCA cycle) in Helicobacter pylori oki102
Subsystem of 1382920.3 (emmamglass/PATHGENN), a genome-scale metabolic model of Helicobacter pylori oki102. It holds 7 reactions and 8 genes.
The model file names no subsystems; reactions are grouped by the subsystem or pathway that their identifiers have in BiGG, VMH, KEGG or MetaCyc, so a group may be only a fragment of its pathway.
Identifiers like hpyb:HPOKI102_01255 are KEGG genes, often of other species, which seem to stand in for this genome's matching genes.

- Succinate + Q <=> Fumarate + QH2 in the cytosol. Complex_II (EC 1.3.5.1), encoded by hpyb:HPOKI102_01255 or hpyb:HPOKI102_01260 or hhe:HH_1813 or hpyb:HPOKI102_01250.
- L-Malate <=> H2O + Fumarate in the cytosol. Fumarate Hydratase (EC 4.2.1.2), encoded by hpyb:HPOKI102_07010.
- H2O + Acetyl-CoA + Oxaloacetate => Citrate + CoA + H+ in the cytosol. Citrate Synthase (EC 2.3.3.1, 2.3.3.16, 2.3.3.3), encoded by hpyb:HPOKI102_00155.
- Citrate <=> H2O + cis-Aconitate in the cytosol. Aconitate Hydratase (EC 4.2.1.3, 4.2.1.4), encoded by hpyb:HPOKI102_03145.
- cis-Aconitate + H2O <=> Isocitrate in the cytosol. Aconitate Hydratase, Cytoplasmic, Putative / Citrate Hydro-Lyase/Aconitase, Putative (EC 4.2.1.3), encoded by hpyb:HPOKI102_03145.
- Isocitrate + NADP <=> NADPH + H+ + Oxalosuccinate in the cytosol. Isocitrate:Nadp+ Oxidoreductase (EC 1.1.1.42), encoded by hpyb:HPOKI102_00160.
- Oxalosuccinate + H+ => CO2 + 2-Oxoglutarate in the cytosol. IDH (ambiguous) (EC 1.1.1.42, 4.1.1.-), encoded by hpyb:HPOKI102_00160.